Chitin and N-acetylglucosamine utilization in Sinorhizobium meliloti 1021
Subsystem of Sinorhizobium meliloti 1021 SEED model (ModelSEED/ProjectNotebooks), a genome-scale metabolic model of Sinorhizobium meliloti 1021. It holds 4 reactions and 5 genes.

1. Hexosaminidase (rxn00016), EC 3.2.1.52
   H2O + Chitobiose ⇌ 2 N-Acetyl-D-glucosamine  (cytosol)
   Genes: peg.5461

2. ATP:N-acetyl-D-glucosamine 6-phosphotransferase (rxn00892), EC 2.7.1.59
   ATP + N-Acetyl-D-glucosamine ⇌ ADP + N-Acetyl-D-glucosamine 6-phosphate  (cytosol)
   Genes: peg.1494

3. N-Acetyl-D-glucosamine-6-phosphate amidohydrolase (rxn01484), EC 3.5.1.25
   H2O + N-Acetyl-D-glucosamine 6-phosphate ⇌ Acetate + D-Glucosamine phosphate  (cytosol)
   Genes: peg.1497

4. D-Glucosamine-6-phosphate ketol-isomerase(deaminating) (rxn00552), EC 3.5.99.6
   H2O + D-Glucosamine phosphate → NH3 + D-fructose-6-phosphate  (cytosol)
   Genes: (peg.1496) or (peg.5357)